Generated from BioCyc Pathway/Genome Database (SystemsBioinformatics/pub-data): superpathway of chorismate metabolism
Organism: an organism or community that the file does not name
12 reactions and 13 genes.
The model file names no subsystems; reactions are grouped by the subsystem or pathway that their identifiers have in BiGG, VMH, KEGG or MetaCyc, so a group may be only a fragment of its pathway.

1. Isochorismate pyruvate-hydrolase (ISOCHORMAT-RXN), EC 3.3.2.1
   isochorismate + H2O <-> (2S,3S)-2,3-dihydroxy-2,3-dihydrobenzoate + pyruvate  (CCO-CYTOSOL)
   Genes: (BP1958) or (BP0582)
   Note: BIOCYC: ISOCHORMAT-RXN

2. 2-Amino-4-hydroxy-6-(D-erythro-1,2,3-trihydroxypropyl)-7,8- (H2NEOPTERINALDOL-RXN), EC 4.1.2.25
   7,8-dihydroneopterin -> glycolaldehyde + 6-(hydroxymethyl)-7,8-dihydropterin  (CCO-CYTOSOL)
   Genes: BP3274
   Note: BIOCYC: H2NEOPTERINALDOL-RXN

3. ATP:2-amino-4-hydroxy-6-hydroxymethyl-7,8-dihydropteridine (H2PTERIDINEPYROPHOSPHOKIN-RXN), EC 2.7.6.3
   6-(hydroxymethyl)-7,8-dihydropterin + ATP -> (7,8-dihydropterin-6-yl)methyl diphosphate + AMP + H+  (CCO-CYTOSOL)
   Genes: BP0238
   Note: BIOCYC: H2PTERIDINEPYROPHOSPHOKIN-RXN

4. L-Phenylalanine:2-oxoglutarate aminotransferase (RXN-10814), EC 2.6.1.1
   L-phenylalanine + 2-oxoglutarate <-> keto-phenylpyruvate + L-glutamate  (CCO-CYTOSOL)
   Genes: (BP1185) or (BP2858) or (BP1795)
   Note: BIOCYC: RXN-10814

5. chorismate:L-glutamine aminotransferase (PABASYN-RXN), EC 2.6.1.85
   chorismate + L-glutamine <-> 4-amino-4-deoxychorismate + L-glutamate  (CCO-CYTOSOL)
   Genes: BP3241
   Note: BIOCYC: PABASYN-RXN

6. Shikimate:NADP+ 5-oxidoreductase (SHIKIMATE-5-DEHYDROGENASE-RXN), EC 1.1.1.25
   3-dehydroshikimate + NADPH + H+ -> shikimate + NADP+  (CCO-CYTOSOL)
   Genes: BP3004
   Note: BIOCYC: SHIKIMATE-5-DEHYDROGENASE-RXN

7. ATP:shikimate 3-phosphotransferase (SHIKIMATE-KINASE-RXN), EC 2.7.1.71
   shikimate + ATP <-> shikimate 3-phosphate + ADP + H+  (CCO-CYTOSOL)
   Genes: BP3656
   Note: BIOCYC: SHIKIMATE-KINASE-RXN

8. Geranyl-diphosphate:isopentenyl-diphosphate geranyltrans-transferase (FPPSYN-RXN), EC 2.5.1.10
   geranyl diphosphate + isopentenyl diphosphate -> (2E,6E)-farnesyl diphosphate + diphosphate  (CCO-CYTOSOL)
   Genes: BP2799
   Note: BIOCYC: FPPSYN-RXN

9. ENTDB-RXN, EC 2.7.8.7
   an apo-[EntB aryl-carrier protein] + CoA -> a holo-[EntB aryl-carrier protein] + adenosine 3',5'-bisphosphate + H+  (CCO-CYTOSOL)
   Genes: BP2079
   Note: BIOCYC: ENTDB-RXN

10. RXN-15889, EC 2.7.8.7
   an apo-[EntF L-seryl-carrier protein] + CoA <-> a holo-[EntF L-seryl-carrier protein] + adenosine 3',5'-bisphosphate + H+  (CCO-CYTOSOL)
   Genes: BP2079
   Note: BIOCYC: RXN-15889

11. RXN-19477, EC 2.7.8.7
   an apo [peptidyl-carrier protein] + CoA -> a holo [peptidyl-carrier protein] + adenosine 3',5'-bisphosphate + H+  (CCO-CYTOSOL)
   Genes: BP2079
   Note: BIOCYC: RXN-19477

12. 5-O-(1-Carboxyvinyl)-3-phosphoshikimate phosphate-lyase (CHORISMATE-SYNTHASE-RXN), EC 4.2.3.5
   5-enolpyruvoyl-shikimate 3-phosphate -> chorismate + phosphate  (CCO-CYTOSOL)
   Genes: BP1462
   Note: BIOCYC: CHORISMATE-SYNTHASE-RXN

Genes: BP1958, BP0582, BP3274, BP1185, BP2858, BP1795, BP3241, BP3004, BP2799, BP0238, BP2079, BP3656, BP1462